Pathway: Cell cycle - Caulobacter - Bartonella henselae BM1374165
KEGG pathway bhs04112
Organism: Bartonella henselae BM1374165 (Prokaryotes > Bacteria > Alphaproteobacteria > Bartonella)
Projected from a reference pathway through KEGG orthologs, so not all of it need apply to this organism.
Class: Cellular Processes > Cell growth and death

Cell cycle progression of Caulobacter crescentus is implemented by an elaborate transcriptional regulatory network. During the life cycle, Caulobacter divides asymmetrically producing two distinct cell types with specialized development programs. The sessile stalked cell immediately initiates a new round of division cycle, whereas the motile swarmer cell remains in the G1 phase for a defined interval before differentiating into the stalked cell and entering into the S phase. The division process is centered around three master regulator proteins, DnaA, GcrA, and CtrA. DnaA and GcrA together drive the synthesis of proteins needed to complete DNA replication. CtrA controls the transcription of a diverse group of genes, which are required for essential morphological, metabolic, and cell cycle events.

Interactions and regulation (reference wiring, genes placed by orthology)
Key: -> activation, -| inhibition, => induced expression, =| repressed expression, --- binding, -+- dissociation, ..> indirect effect, -/- lost interaction, ... state change.
BM1374165_00461 [pleC] -| divK_1/divK_2 (dephosphorylation)
divK_1/divK_2 -| BM1374165_01012 [cckA]
BM1374165_01012 [cckA] -> BM1374165_01245 [chpT] (phosphorylation)
BM1374165_01245 [chpT] -> ctrA (phosphorylation)
BM1374165_01245 [chpT] -| BM1374165_00703 [cpdR]/BM1374165_00804 [cpdR] (phosphorylation)
ctrA => divK_1/divK_2; ftsQ; ftsZ; ftsA; ftsW; murG; ccrM
dnaA => dnaB1_1
lon1 -| ccrM
the complex of clpP + clpX -| ctrA
the complex of clpP + clpX -| BM1374165_00703 [cpdR]/BM1374165_00804 [cpdR]

Genes
lon1 (BM1374165_00577): ATP-dependent protease [K01338; EC 3.4.21.53]
clpP (BM1374165_00575): ATP-dependent Clp protease proteolytic subunit [K01358; EC 3.4.21.92]
dnaA (BM1374165_00122): chromosomal replication initiation protein [K02313]
dnaB1_1 (BM1374165_00509): replicative DNA helicase [K02314; EC 5.6.2.3]
murG (BM1374165_01164): UDP diphospho-muramoyl pentapeptide beta-N acetylglucosaminyl transferase [K02563; EC 2.4.1.227]
ftsZ (BM1374165_01158): cell division protein FtsZ [K03531]
clpX (BM1374165_00576): ATP-dependent protease ATP-binding subunit ClpX [K03544]
ftsW (BM1374165_01165): cell division protein FtsW [K03588; EC 2.4.99.28]
ftsQ (BM1374165_01160): cell division protein FtsQ [K03589]
ftsA (BM1374165_01159): cell division protein FtsA [K03590]
BM1374165_00461: two-component sensor histidine kinase [K07716; EC 2.7.13.3]
divK_1 (BM1374165_00747): two component response regulator [K11443]
divK_2 (BM1374165_00847): two component response regulator [K11443]
BM1374165_00615: membrane-associated zinc metalloprotease [K11749; EC 3.4.24.-]
ccrM (BM1374165_00432): adenine DNA methyltransferase [K13581; EC 2.1.1.72]
ctrA (BM1374165_01244): cell cycle transcriptional regulator CtrA [K13584]
BM1374165_01012: sensor histidine kinase [K13587; EC 2.7.13.3]
BM1374165_01245: hypothetical protein [K13588]
BM1374165_00703: response regulator [K13589]
BM1374165_00804: response regulator [K13589]
